heterolactic fermentation in an organism or community that the file does not name
Subsystem of GCA_000012845.1 (dienerlab/2026_strain_course), a genome-scale metabolic model of an organism or community that the file does not name. It holds 68 reactions and 17 genes.

1. acetaldehyde:NAD+ oxidoreductase (CoA-acetylating) (rxn00171_c0), EC 1.2.1.10
   NAD + CoA + Acetaldehyde <=> H+ + NADH + Acetyl-CoA  (cytosol)

2. acetyl-CoA:phosphate acetyltransferase (rxn00173_c0), EC 2.3.1.8
   Phosphate + Acetyl-CoA <=> CoA + Acetylphosphate  (cytosol)
   Genes: CP000140_1_3400

3. ATP:D-glucose 6-phosphotransferase (rxn00216_c0), EC 2.7.1.1, 2.7.1.2
   D-Glucose + ATP => H+ + ADP + D-glucose-6-phosphate  (cytosol)
   Genes: CP000140_1_3626

4. D-glucose-6-phosphate aldose-ketose-isomerase (rxn00558_c0), EC 5.3.1.9
   D-glucose-6-phosphate <=> D-fructose-6-phosphate  (cytosol)
   Genes: CP000140_1_146

5. beta-D-Glucose 6-phosphate ketol-isomerase (rxn02380_c0), EC 5.3.1.9
   beta-D-Glucose 6-phosphate <=> D-fructose-6-phosphate  (cytosol)
   Genes: CP000140_1_146

6. D-glucose-6-phosphate:NADP+ 1-oxidoreductase (rxn00604_c0), EC 1.1.1.49
   NADP + D-glucose-6-phosphate <=> H+ + NADPH + 6-phospho-D-glucono-1-5-lactone  (cytosol)
   Genes: CP000140_1_645

7. beta-D-Glucose-6-phosphate:NADP+ 1-oxoreductase (rxn01975_c0), EC 1.1.1.49
   NADP + beta-D-Glucose 6-phosphate <=> H+ + NADPH + 6-phospho-D-glucono-1-5-lactone  (cytosol)
   Genes: CP000140_1_645

8. D-glucose-6-phosphate:NADP+ 1-oxidoreductase (rxn15072_c0), EC 1.1.1.49
   NADP + 6-O-phosphonato-alpha-D-glucopyranose <=> H+ + NADPH + 6-phospho-D-glucono-1-5-lactone  (cytosol)
   Genes: CP000140_1_645

9. alpha-D-Glucose 6-phosphate ketol-isomerase (rxn01977_c0), EC 5.3.1.9
   D-glucose-6-phosphate <=> beta-D-Glucose 6-phosphate  (cytosol)
   Genes: CP000140_1_146

10. 2-phospho-D-glycerate hydro-lyase (phosphoenolpyruvate-forming) (rxn00459_c0), EC 4.2.1.11
   2-Phospho-D-glycerate <=> H2O + Phosphoenolpyruvate  (cytosol)
   Genes: CP000140_1_2380 or CP000140_1_3427

11. ATP:pyruvate 2-O-phosphotransferase (rxn00148_c0), EC 2.7.1.40
   H+ + ADP + Phosphoenolpyruvate => Pyruvate + ATP  (cytosol)
   Genes: CP000140_1_3330

12. (S)-Lactate:NAD+ oxidoreductase (rxn00499_c0), EC 1.1.1.27
   NAD + L-Lactate <=> Pyruvate + H+ + NADH  (cytosol)
   Genes: CP000140_1_582

13. (R)-Lactate:NAD+ oxidoreductase (rxn00500_c0), EC 1.1.1.28
   NAD + D-Lactate <=> Pyruvate + H+ + NADH  (cytosol)
   Genes: CP000140_1_1074

14. GTP:pyruvate 2-O-phosphotransferase (rxn00304_c0), EC 2.7.1.40
   H+ + Phosphoenolpyruvate + GDP => Pyruvate + GTP  (cytosol)
   Genes: CP000140_1_3330

15. CTP:pyruvate 2-O-phosphotransferase (rxn00411_c0), EC 2.7.1.40
   H+ + Phosphoenolpyruvate + CDP => Pyruvate + CTP  (cytosol)
   Genes: CP000140_1_3330

16. UTP:pyruvate 2-O-phosphotransferase (rxn00460_c0), EC 2.7.1.40
   H+ + UDP + Phosphoenolpyruvate => Pyruvate + UTP  (cytosol)
   Genes: CP000140_1_3330

17. ITP:pyruvate 2-O-phosphotransferase (rxn00517_c0), EC 2.7.1.40
   H+ + Phosphoenolpyruvate + IDP => Pyruvate + ITP  (cytosol)
   Genes: CP000140_1_3330

18. ITP:D-glucose 6-phosphotransferase (rxn00518_c0), EC 2.7.1.1, 2.7.1.2
   D-Glucose + ITP => H+ + D-glucose-6-phosphate + IDP  (cytosol)
   Genes: CP000140_1_3626

19. ITP:D-fructose 6-phosphotransferase (rxn00635_c0), EC 2.7.1.1, 2.7.1.2
   D-Fructose + ITP => H+ + IDP + D-fructose-6-phosphate  (cytosol)
   Genes: CP000140_1_3626

20. ITP:D-mannose 6-phosphotransferase (rxn00976_c0), EC 2.7.1.1, 2.7.1.2
   ITP + D-Mannose => H+ + IDP + D-mannose-6-phosphate  (cytosol)
   Genes: CP000140_1_3626

21. ITP:D-glucosamine 6-phosphotransferase (rxn01442_c0), EC 2.7.1.1, 2.7.1.2
   ITP + GLUM => H+ + IDP + D-Glucosamine phosphate  (cytosol)
   Genes: CP000140_1_3626

22. ITP:D-hexose 6-phosphotransferase (rxn02043_c0), EC 2.7.1.1, 2.7.1.2
   ITP + D-Hexose => IDP + D-Hexose 6-phosphate  (cytosol)
   Genes: CP000140_1_3626

23. ITP:D-hexose 6-phosphotransferase (rxn02059_c0), EC 2.7.1.1, 2.7.1.2
   ITP + Sorbitol => H+ + IDP + Sorbitol 6-phosphate  (cytosol)
   Genes: CP000140_1_3626

24. ITP:D-glucose 6-phosphotransferase (rxn15058_c0), EC 2.7.1.1, 2.7.1.2
   ITP + ALPHA-D-GLUCOSE => H+ + IDP + 6-O-phosphonato-alpha-D-glucopyranose  (cytosol)
   Genes: CP000140_1_3626

25. alpha-D-Glucose 6-phosphate ketol-isomerase (rxn15364_c0), EC 5.3.1.9
   6-O-phosphonato-alpha-D-glucopyranose <=> 6-O-phosphonato-beta-D-fructofuranose  (cytosol)
   Genes: CP000140_1_146

26. ITP:D-glucose 6-phosphotransferase (rxn15059_c0), EC 2.7.1.1, 2.7.1.2
   beta-D-Glucose + ITP => H+ + IDP + beta-D-Glucose 6-phosphate  (cytosol)
   Genes: CP000140_1_3626

27. ITP:D-fructose 6-phosphotransferase (rxn15084_c0), EC 2.7.1.1, 2.7.1.2
   D-Fructose + ITP => H+ + IDP + 6-O-phosphonato-beta-D-fructofuranose  (cytosol)
   Genes: CP000140_1_3626

28. ITP:D-mannose 6-phosphotransferase (rxn15175_c0), EC 2.7.1.1, 2.7.1.2
   ITP + ALPHA-D-MANNOSE => H+ + IDP + D-mannose-6-phosphate  (cytosol)
   Genes: CP000140_1_3626

29. ITP:D-mannose 6-phosphotransferase (rxn15176_c0), EC 2.7.1.1, 2.7.1.2
   ITP + beta-D-Mannose => H+ + IDP + D-mannose-6-phosphate  (cytosol)
   Genes: CP000140_1_3626

30. ITP:D-glucosamine 6-phosphotransferase (rxn15287_c0), EC 2.7.1.1, 2.7.1.2
   ITP + beta-D-Glucosamine => H+ + IDP + D-Glucosamine phosphate  (cytosol)
   Genes: CP000140_1_3626

31. dATP:pyruvate 2-O-phosphotransferase (rxn00840_c0), EC 2.7.1.40
   H+ + Phosphoenolpyruvate + dADP => Pyruvate + dATP  (cytosol)
   Genes: CP000140_1_3330

32. dATP:D-glucose 6-phosphotransferase (rxn00841_c0), EC 2.7.1.1, 2.7.1.2
   D-Glucose + dATP => H+ + D-glucose-6-phosphate + dADP  (cytosol)
   Genes: CP000140_1_3626

33. dATP:D-fructose 6-phosphotransferase (rxn00842_c0), EC 2.7.1.1, 2.7.1.2
   D-Fructose + dATP => H+ + D-fructose-6-phosphate + dADP  (cytosol)
   Genes: CP000140_1_3626

34. dATP:D-mannose 6-phosphotransferase (rxn00978_c0), EC 2.7.1.1, 2.7.1.2
   dATP + D-Mannose => H+ + D-mannose-6-phosphate + dADP  (cytosol)
   Genes: CP000140_1_3626

35. dATP:D-glucosamine 6-phosphotransferase (rxn01443_c0), EC 2.7.1.1, 2.7.1.2
   dATP + GLUM => H+ + D-Glucosamine phosphate + dADP  (cytosol)
   Genes: CP000140_1_3626

36. dATP:D-hexose 6-phosphotransferase (rxn02044_c0), EC 2.7.1.1, 2.7.1.2
   dATP + D-Hexose => dADP + D-Hexose 6-phosphate  (cytosol)
   Genes: CP000140_1_3626

37. dATP:D-hexose 6-phosphotransferase (rxn02060_c0), EC 2.7.1.1, 2.7.1.2
   dATP + Sorbitol => H+ + dADP + Sorbitol 6-phosphate  (cytosol)
   Genes: CP000140_1_3626

38. dATP:D-glucose 6-phosphotransferase (rxn15148_c0), EC 2.7.1.1, 2.7.1.2
   dATP + ALPHA-D-GLUCOSE => H+ + dADP + 6-O-phosphonato-alpha-D-glucopyranose  (cytosol)
   Genes: CP000140_1_3626

39. dATP:D-glucose 6-phosphotransferase (rxn15149_c0), EC 2.7.1.1, 2.7.1.2
   beta-D-Glucose + dATP => H+ + dADP + beta-D-Glucose 6-phosphate  (cytosol)
   Genes: CP000140_1_3626

40. dATP:D-fructose 6-phosphotransferase (rxn15150_c0), EC 2.7.1.1, 2.7.1.2
   D-Fructose + dATP => H+ + dADP + 6-O-phosphonato-beta-D-fructofuranose  (cytosol)
   Genes: CP000140_1_3626

41. dATP:D-mannose 6-phosphotransferase (rxn15180_c0), EC 2.7.1.1, 2.7.1.2
   dATP + ALPHA-D-MANNOSE => H+ + D-mannose-6-phosphate + dADP  (cytosol)
   Genes: CP000140_1_3626

42. dATP:D-mannose 6-phosphotransferase (rxn15181_c0), EC 2.7.1.1, 2.7.1.2
   dATP + beta-D-Mannose => H+ + D-mannose-6-phosphate + dADP  (cytosol)
   Genes: CP000140_1_3626

43. dATP:D-glucosamine 6-phosphotransferase (rxn15288_c0), EC 2.7.1.1, 2.7.1.2
   dATP + beta-D-Glucosamine => H+ + D-Glucosamine phosphate + dADP  (cytosol)
   Genes: CP000140_1_3626

44. dGTP:pyruvate 2-O-phosphotransferase (rxn01354_c0), EC 2.7.1.40
   H+ + Phosphoenolpyruvate + dGDP => Pyruvate + dGTP  (cytosol)
   Genes: CP000140_1_3330

45. NTP:pyruvate O2-phosphotransferase (rxn01667_c0), EC 2.7.1.40
   H+ + Phosphoenolpyruvate + NDP => Pyruvate + NTP  (cytosol)
   Genes: CP000140_1_3330

46. ATP:D-fructose 6-phosphotransferase (rxn00547_c0), EC 2.7.1.1, 2.7.1.2
   ATP + D-Fructose => H+ + ADP + D-fructose-6-phosphate  (cytosol)
   Genes: CP000140_1_3626

47. Glycerol:NAD+ oxidoreductase (rxn00763_c0), EC 1.1.1.21
   NAD + Glycerol <=> H+ + NADH + D-Glyceraldehyde  (cytosol)
   Genes: CP000140_1_1203 or CP000140_1_1806

48. D-Glyceraldehyde-3-phosphate:NAD+ oxidoreductase(phosphorylating) (rxn00781_c0), EC 1.2.1.12
   Phosphate + NAD + Glyceraldehyde3-phosphate <=> H+ + NADH + 1,3-Bisphospho-D-glycerate  (cytosol)
   Genes: CP000140_1_289

49. ATP:3-phospho-D-glycerate 1-phosphotransferase (rxn01100_c0), EC 2.7.2.3
   ATP + 3-Phosphoglycerate <=> ADP + 1,3-Bisphospho-D-glycerate  (cytosol)
   Genes: CP000140_1_671

50. 3-phospho-D-glycerate 1,2-phosphomutase (rxn01216_c0), EC 5.4.2.11
   H+ + 1,3-Bisphospho-D-glycerate => DPG  (cytosol)
   Genes: CP000140_1_595

51. 2,3-bisphospho-D-glycerate 2-phosphohydrolase (rxn01104_c0), EC 5.4.2.11
   H2O + DPG => 2 H+ + Phosphate + 3-Phosphoglycerate  (cytosol)
   Genes: CP000140_1_595

52. 2-Phospho-D-glycerate 2,3-phosphomutase (rxn01106_c0), EC 5.4.2.12
   2-Phospho-D-glycerate <=> 3-Phosphoglycerate  (cytosol)
   Genes: CP000140_1_260 or CP000140_1_2683 or CP000140_1_595

53. butanal:NAD+ oxidoreductase (CoA-acylating) (rxn00869_c0), EC 1.2.1.10
   NAD + CoA + Butanal <=> H+ + NADH + Butyryl-CoA  (cytosol)

54. ATP:D-mannose 6-phosphotransferase (rxn00975_c0), EC 2.7.1.1, 2.7.1.2
   ATP + D-Mannose => H+ + ADP + D-mannose-6-phosphate  (cytosol)
   Genes: CP000140_1_3626

55. D-Ribulose-5-phosphate 3-epimerase (rxn01116_c0), EC 5.1.3.1
   D-Ribulose5-phosphate <=> D-Xylulose5-phosphate  (cytosol)
   Genes: CP000140_1_1729

56. ATP:beta-D-glucose 6-phosphotransferase (rxn01169_c0), EC 2.7.1.1, 2.7.1.2
   beta-D-Glucose + ATP => H+ + ADP + beta-D-Glucose 6-phosphate  (cytosol)
   Genes: CP000140_1_3626

57. ATP:D-glucosamine 6-phosphotransferase (rxn01439_c0), EC 2.7.1.1, 2.7.1.2
   ATP + GLUM => H+ + ADP + D-Glucosamine phosphate  (cytosol)
   Genes: CP000140_1_3626

58. ATP:D-hexose 6-phosphotransferase (rxn02042_c0), EC 2.7.1.1, 2.7.1.2
   ATP + D-Hexose => ADP + D-Hexose 6-phosphate  (cytosol)
   Genes: CP000140_1_3626

59. ATP:D-hexose 6-phosphotransferase (rxn02057_c0), EC 2.7.1.1, 2.7.1.2
   ATP + Sorbitol => H+ + ADP + Sorbitol 6-phosphate  (cytosol)
   Genes: CP000140_1_3626

60. 3-Mercaptolactate:NAD+ oxidoreductase (rxn02228_c0), EC 1.1.1.27
   NAD + 3-Mercaptolactate <=> H+ + NADH + Mercaptopyruvate  (cytosol)
   Genes: CP000140_1_582

61. 3-Phospho-D-erythronate hydro-lyase (rxn02936_c0), EC 4.2.1.11
   3-Phospho-D-erythronate <=> H2O + Phosphoenol-4-deoxy-3-tetrulosonate  (cytosol)
   Genes: CP000140_1_2380 or CP000140_1_3427

62. ATP:D-fructose 6-phosphotransferase (rxn15081_c0), EC 2.7.1.1, 2.7.1.2
   ATP + D-Fructose => H+ + ADP + 6-O-phosphonato-beta-D-fructofuranose  (cytosol)
   Genes: CP000140_1_3626

63. ATP:D-mannose 6-phosphotransferase (rxn15173_c0), EC 2.7.1.1, 2.7.1.2
   ATP + ALPHA-D-MANNOSE => H+ + ADP + D-mannose-6-phosphate  (cytosol)
   Genes: CP000140_1_3626

64. ATP:D-mannose 6-phosphotransferase (rxn15174_c0), EC 2.7.1.1, 2.7.1.2
   ATP + beta-D-Mannose => H+ + ADP + D-mannose-6-phosphate  (cytosol)
   Genes: CP000140_1_3626

65. ATP:alpha-D-glucose 6-phosphotransferase (rxn15249_c0), EC 2.7.1.1, 2.7.1.2
   ATP + ALPHA-D-GLUCOSE => H+ + ADP + 6-O-phosphonato-alpha-D-glucopyranose  (cytosol)
   Genes: CP000140_1_3626

66. ATP:D-glucosamine 6-phosphotransferase (rxn15284_c0), EC 2.7.1.1, 2.7.1.2
   ATP + beta-D-Glucosamine => H+ + ADP + D-Glucosamine phosphate  (cytosol)
   Genes: CP000140_1_3626

67. ATP:D-fructose 6-phosphotransferase (rxn15435_c0), EC 2.7.1.1, 2.7.1.2
   ATP + FRUCTOSE => H+ + ADP + 6-O-phosphonato-beta-D-fructofuranose  (cytosol)
   Genes: CP000140_1_3626

68. Ribulose Phosphate 3 Epimerase (rxn33862_c0), EC 5.1.3.1
   L-ribulose-5-phosphate <=> L-Xylulose 5-phosphate  (cytosol)
   Genes: CP000140_1_1729